L-ornithine biosynthesis II in an organism or community that the file does not name
Subsystem of Andres (Talon-Jost/SynCom), a genome-scale metabolic model of an organism or community that the file does not name. It holds 5 reactions and 3 genes.

- 2-Oxoglutarate + Ornithine <=> L-Glutamate + L-Glutamate5-semialdehyde in the cytosol. L-Ornithine:2-oxo-acid aminotransferase (EC 2.6.1.13), encoded by gnl_DSMZ_unitig_0_quiver_consensus_242354_243622. KEGG R00667; MetaNetX MNXR102220.
- ATP + L-Glutamate <=> ADP + L-Glutamyl 5-phosphate in the cytosol. ATP:L-glutamate 5-phosphotransferase (EC 2.7.2.11), encoded by gnl_DSMZ_unitig_0_quiver_consensus_6078762_6077647. KEGG R00239; MetaNetX MNXR100277.
- H+ + NADPH + L-Glutamyl 5-phosphate => Phosphate + NADP + L-Glutamate5-semialdehyde in the cytosol. L-glutamate-5-semialdehyde:NADP+ 5-oxidoreductase (phosphorylating) (EC 1.2.1.41), encoded by gnl_DSMZ_unitig_0_quiver_consensus_6220173_6218920. KEGG R03313; MetaNetX MNXR99896.
- 2-Oxoglutarate + Ornithine => H2O + H+ + L-Glutamate + 3,4-Dihydro-2H-Pyrrole-2-carboxylate in the cytosol. L-ornithine:2-oxoglutarate aminotransferase (EC 2.6.1.13), encoded by gnl_DSMZ_unitig_0_quiver_consensus_242354_243622. KEGG R00668; MetaNetX MNXR106635.
- NADPH + L-Glutamyl 1-phosphate => Phosphate + NADP + L-Glutamate1-semialdehyde in the cytosol. (S)-4-Amino-5-oxopentanoate:NADP+ 5-oxidoreductase (EC 1.2.1.41), encoded by gnl_DSMZ_unitig_0_quiver_consensus_6220173_6218920.

Genes: gnl_DSMZ_unitig_0_quiver_consensus_6078762_6077647, gnl_DSMZ_unitig_0_quiver_consensus_242354_243622, gnl_DSMZ_unitig_0_quiver_consensus_6220173_6218920